Propanoate metabolism in an organism or community that the file does not name
Subsystem of bin51.fa_assembly.RAST.mdl (vicru93/Community-scale-metabolic-modelling-in-AD), a genome-scale metabolic model of an organism or community that the file does not name. It holds 6 reactions and 24 genes.
The model file names no subsystems; reactions are grouped by the subsystem or pathway that their identifiers have in BiGG, VMH, KEGG or MetaCyc, so a group may be only a fragment of its pathway.

reaction | equation | compartment | EC | gene rule | PMID
Propionyladenylate:CoA propionyltransferase | CoA + Propionyladenylate -> AMP + H+ + Propionyl-CoA | cytosol | 6.2.1.1, 6.2.1.17 | bin51.fa_assembly.RAST.CDS.1463 and bin51.fa_assembly.RAST.CDS.1463_mRNA and bin51.fa_assembly.RAST.CDS.3811_mRNA and bin51.fa_assembly.RAST.CDS.3811 | -
propanoyl-CoA:phosphate propanoyltransferase | Phosphate + Propionyl-CoA <-> CoA + Propionyl phosphate | cytosol | 2.3.1.-, 2.3.1.8, 2.3.1.222 | bin51.fa_assembly.RAST.CDS.358_mRNA and bin51.fa_assembly.RAST.CDS.358 | -
Propanoate:CoA ligase (ADP-forming) | ATP + CoA + Propionate -> ADP + Phosphate + Propionyl-CoA | cytosol | 6.2.1.13 | bin51.fa_assembly.RAST.CDS.3051 and bin51.fa_assembly.RAST.CDS.3051_mRNA | -
aldose reductase (methylglyoxal) | NADPH + H+ + 2-Oxopropanal <-> NADP + Acetol | cytosol | 1.1.1.- | bin51.fa_assembly.RAST.CDS.2937_mRNA and bin51.fa_assembly.RAST.CDS.2937 | -
Propane-1,3-diol:NAD+ 1-oxidoreductase | NADH + H+ + Propanal <-> NAD + Optal | cytosol | 1.1.1.202, 1.1.1.1 | bin51.fa_assembly.RAST.CDS.2323_mRNA and bin51.fa_assembly.RAST.CDS.2323 and bin51.fa_assembly.RAST.CDS.2627_mRNA and bin51.fa_assembly.RAST.CDS.2627 | -
2-oxobutanoate:ferredoxin 2-oxidoreductase (CoA-propanoylating) | CoA + 2-Oxobutyrate + 2 Oxidizedferredoxin -> CO2 + H+ + Propionyl-CoA + 2 Reducedferredoxin | cytosol | 1.2.7.2, 1.2.7.1 | bin51.fa_assembly.RAST.CDS.1040 and bin51.fa_assembly.RAST.CDS.1039_mRNA and bin51.fa_assembly.RAST.CDS.1037 and bin51.fa_assembly.RAST.CDS.429 and bin51.fa_assembly.RAST.CDS.1038 and bin51.fa_assembly.RAST.CDS.1040_mRNA and bin51.fa_assembly.RAST.CDS.1039 and bin51.fa_assembly.RAST.CDS.1038_mRNA and bin51.fa_assembly.RAST.CDS.1037_mRNA and bin51.fa_assembly.RAST.CDS.429_mRNA | -

Genes: bin51.fa_assembly.RAST.CDS.358_mRNA, bin51.fa_assembly.RAST.CDS.358, bin51.fa_assembly.RAST.CDS.1463, bin51.fa_assembly.RAST.CDS.1463_mRNA, bin51.fa_assembly.RAST.CDS.3811_mRNA, bin51.fa_assembly.RAST.CDS.3811, bin51.fa_assembly.RAST.CDS.3051, bin51.fa_assembly.RAST.CDS.3051_mRNA, bin51.fa_assembly.RAST.CDS.2937_mRNA, bin51.fa_assembly.RAST.CDS.2937, bin51.fa_assembly.RAST.CDS.2323_mRNA, bin51.fa_assembly.RAST.CDS.2323, bin51.fa_assembly.RAST.CDS.2627_mRNA, bin51.fa_assembly.RAST.CDS.2627, bin51.fa_assembly.RAST.CDS.1040, bin51.fa_assembly.RAST.CDS.1039_mRNA, bin51.fa_assembly.RAST.CDS.1037, bin51.fa_assembly.RAST.CDS.429, bin51.fa_assembly.RAST.CDS.1038, bin51.fa_assembly.RAST.CDS.1040_mRNA, bin51.fa_assembly.RAST.CDS.1039, bin51.fa_assembly.RAST.CDS.1038_mRNA, bin51.fa_assembly.RAST.CDS.1037_mRNA, bin51.fa_assembly.RAST.CDS.429_mRNA